CDP-diacylglycerol biosynthesis III in Limosilactobacillus reuteri
Subsystem of Lreu_ra_me (Lactobacillus_reuteri_MM41A_GEM), a genome-scale metabolic model of Limosilactobacillus reuteri. It holds 5 reactions and 5 genes.

1. glycerol-3-phosphate dehydrogenase (GLYC3PDEHYDROGBIOSYN-RXN)
   glycerone phosphate + NADH-P-OR-NOP + H+ → sn-glycerol 3-phosphate + NAD(P)+  (unknownCompartment1)
   Genes: MBLCLPDI_00402

2. acyl phosphate:glycerol-3-phosphate acyltransferase (RXN-9591)
   Acyl-Phosphates + sn-glycerol 3-phosphate → ACYL-SN-GLYCEROL-3P + phosphate  (unknownCompartment1)
   Genes: MBLCLPDI_00869

3. 1-acylglycerol-3-phosphate acyltransferase;lysophosphatidate acyltransferase;acyl-[acp]:1-acyl-sn-glycerol-3-phosphate 2-O-acyltransferase;1-acyl-sn-gylcerol-3-phosphate acyl transferase (1-ACYLGLYCEROL-3-P-ACYLTRANSFER-RXN)
   Acyl-[acyl-carrier protein] + ACYL-SN-GLYCEROL-3P → Acyl carrier protein + 1-acyl-2-hexadecenoyl-sn-glycero-3-phosphate  (unknownCompartment1)
   Genes: MBLCLPDI_00765

4. phosphate acyltransferase (RXN-9590)
   Acyl-[acyl-carrier protein] + phosphate ⇌ Acyl carrier protein + Acyl-Phosphates  (unknownCompartment1)
   Genes: MBLCLPDI_01293

5. phosphatidate cytidylyltransferase;CTP:phosphatidate cytidyltransferase;CDP-diacylglycerol synthase (CDPDIGLYSYN-RXN)
   CTP + 1-acyl-2-hexadecenoyl-sn-glycero-3-phosphate + H+ → CDP-DAG + diphosphate  (unknownCompartment1)
   Genes: MBLCLPDI_00776